GCA_000018045.1 (dienerlab/2026_strain_course): pentose phosphate pathway (oxidative branch) I
Organism: an organism or community that the file does not name
6 reactions and 3 genes.

reaction | equation | compartment | EC | gene rule | PMID
rxn00604_c0: D-glucose-6-phosphate:NADP+ 1-oxidoreductase | NADP + D-glucose-6-phosphate <=> H+ + NADPH + 6-phospho-D-glucono-1-5-lactone | cytosol | 1.1.1.49 | CP000822_1_934 | -
rxn01476_c0: 6-Phospho-D-glucono-1,5-lactone lactonohydrolase | H2O + 6-phospho-D-glucono-1-5-lactone => H+ + 6-Phospho-D-gluconate | cytosol | 3.1.1.31 | CP000822_1_1960 | -
rxn01115_c0: 6-Phospho-D-gluconate:NADP+ 2-oxidoreductase (decarboxylating) | NADP + 6-Phospho-D-gluconate => CO2 + NADPH + D-Ribulose5-phosphate | cytosol | 1.1.1.44 | CP000822_1_629 | -
rxn11040_c0: rxn11040 | NAD + 6-Phospho-D-gluconate => CO2 + NADH + D-Ribulose5-phosphate | cytosol | 1.1.1.44 | CP000822_1_629 | -
rxn01975_c0: beta-D-Glucose-6-phosphate:NADP+ 1-oxoreductase | NADP + beta-D-Glucose 6-phosphate <=> H+ + NADPH + 6-phospho-D-glucono-1-5-lactone | cytosol | 1.1.1.49 | CP000822_1_934 | -
rxn15072_c0: D-glucose-6-phosphate:NADP+ 1-oxidoreductase | NADP + 6-O-phosphonato-alpha-D-glucopyranose <=> H+ + NADPH + 6-phospho-D-glucono-1-5-lactone | cytosol | 1.1.1.49 | CP000822_1_934 | -